One subsystem of P2_D5 (Mvgnu/glyclact), a genome-scale metabolic model of an organism or community that the file does not name: 16 reactions.
The model file names no subsystems; reactions are grouped by the subsystem or pathway that their identifiers have in BiGG, VMH, KEGG or MetaCyc, so a group may be only a fragment of its pathway.

1. 3 Hydroxyacyl ACPCoA Transacylase
   (R)-3-Hydroxyoctanoyl-[acyl-carrier protein] + CoA <=> Acyl carrier protein + (R)-Hydroxyoctanoyl-CoA  (cytosol)

2. 3R  3 Hydroxyacyl CoANADP oxidoreductase, EC 1.1.1.36
   3-Oxooctanoyl-CoA + H+ + NADPH <=> (R)-Hydroxyoctanoyl-CoA + NADP+  (cytosol)

3. R  Hydroxyacyl CoANADP oxidoreductase
   3 oxo 5Z tetradecenyl CoA + H+ + NADPH <=> 3 hydroxy 5Z tetradecenyl CoA + NADP+  (cytosol)

4. 3 hydroxyacyl Coa dehydratase   3R  3 hydroxy  5Z  tetradecenyl CoA
   3 hydroxy 5Z tetradecenyl CoA <=> H2O + Trans cis tetradeca 2 5 dienoyl CoA  (cytosol)

5. 3R  3 Hydroxyacyl CoANADP oxidoreductase
   3 oxoheptanoyl CoA + H+ + NADPH <=> 3 Hydroxyheptanoyl CoA + NADP+  (cytosol)

6. 3 hydroxyacyl Coa dehydratase   3R  3 hydroxyheptanoyl CoA
   3 Hydroxyheptanoyl CoA <=> H2O + Hep 2 enoyl CoA  (cytosol)

7. 3R  3 Hydroxyacyl CoANADP oxidoreductase
   3 Oxononanoyl CoA + H+ + NADPH <=> 3 Hydroxynonanoyl CoA + NADP+  (cytosol)

8. 3 hydroxyacyl Coa dehydratase   3R  3 hydroxynonanoyl CoA
   3 Hydroxynonanoyl CoA <=> H2O + Nona 2 enoyl CoA  (cytosol)

9. R  Hydroxyacyl CoANADP oxidoreductase
   3 Oxophenylpentanoyl CoA + H+ + NADPH <=> 3 Hydroxyphenylpentanoyl CoA + NADP+  (cytosol)

10. 3 hydroxyacyl Coa dehydratase   3R  3 hydroxyphenylpentanoyl CoA
   3 Hydroxyphenylpentanoyl CoA <=> H2O + Phenyl pent 2 enoyl CoA  (cytosol)

11. R  Hydroxyacyl CoANADP oxidoreductase
   3 Oxophenylheptanoyl CoA + H+ + NADPH <=> 3 Hydroxyphenylheptanoyl CoA + NADP+  (cytosol)

12. 3 hydroxyacyl Coa dehydratase   3R  3 hydroxyphenylheptanoyl CoA
   3 Hydroxyphenylheptanoyl CoA <=> H2O + Phenyl hepta 2 enoyl CoA  (cytosol)

13. R  Hydroxyacyl CoANADP oxidoreductase
   3 Oxophenylnonanoyl CoA + H+ + NADPH <=> 3 Hydroxyphenylnonanoyl CoA + NADP+  (cytosol)

14. 3 hydroxyacyl Coa dehydratase   3R  3 hydroxyphenylnonanoyl CoA
   3 Hydroxyphenylnonanoyl CoA <=> H2O + Phenyl nona 2 enoyl CoA  (cytosol)

15. R  Hydroxyacyl CoANADP oxidoreductase
   3 Oxo 6 acetylthiohexanoyl CoA + H+ + NADPH <=> 3 Hydroxy 6 acetylthiohexanoyl CoA + NADP+  (cytosol)

16. 3 hydroxyacyl Coa dehydratase   3R  3 hydroxy 6 acetylthiohexanoyl CoA
   3 Hydroxy 6 acetylthiohexanoyl CoA <=> 6 acetylthiohex 2 enoyl CoA + H2O  (cytosol)

Subsystem: PHAs Metabolism